One subsystem of Gut microbiome atlas model msp_0285, a genome-scale metabolic model of [Clostridium] sp. CAG:217 / Clostridiales bacterium CIM:MAG 317 1 (metagenomic species pangenome msp_0285): 3 reactions.
The model file names no subsystems; reactions are grouped by the subsystem or pathway that their identifiers have in BiGG, VMH, KEGG or MetaCyc, so a group may be only a fragment of its pathway.

reaction | equation | compartment | EC | gene rule | PMID
L-Glutamate racemase | L-Glutamate <-> D-Glutamate | cytosol | 5.1.1.3 | - | -
UDP-N-acetylmuramoyl-L-alanine:D-glutamate ligase(ADP-forming) | ATP + D-Glutamate + UDP-N-acetylmuramoyl-L-alanine -> ADP + Phosphate + H+ + UDP-N-acetylmuramoyl-L-alanyl-D-glutamate | cytosol | 6.3.2.9 | - | -
UDP-N-acetylmuramate:L-alanine ligase (ADP-forming) | ATP + L-Alanine + UDP-MurNAc -> ADP + Phosphate + H+ + UDP-N-acetylmuramoyl-L-alanine | cytosol | 6.3.2.8 | - | -

Subsystem: D-Glutamine and D-glutamate metabolism